One subsystem of Path2Models BMID000000141956, a genome-scale metabolic model of Methylobacillus flagellatus (strain KT / ATCC 51484 / DSM 6875): 5 reactions and 6 genes.
The model assigns no subsystems; reactions are grouped by the KEGG pathway of their KEGG reaction, so a group may be only a fragment of its pathway. Arrows are two-way because the pipeline did not curate directions.

1. (S)-Hydroxydecanoyl-CoA hydro-lyase, EC 4.2.1.17, 4.2.1.74
   H2O + trans-dec-2-enoyl-CoA <=> (S)-3-hydroxydecanoyl-CoA  (intracellular)
   Genes: MetaCyc_GHWJ_2718_MONOMER
   KEGG R04744

2. (S)-3-Hydroxybutanoyl-CoA hydro-lyase, EC 4.2.1.-, 4.2.1.116, 4.2.1.17, 4.2.1.55
   H2O + crotonoyl-CoA(4-) <=> (S)-3-hydroxybutanoyl-CoA(4-)  (intracellular)
   KEGG R03026

3. rubredoxin:NAD+ oxidoreductase, EC 1.18.1.1, 1.18.1.3, 1.18.1.4
   H(+) + 2 a reduced rubredoxin + NAD(+) <=> NADH(2-) + 2 an oxidized rubredoxin  (intracellular)
   Genes: Mfla_2173
   KEGG R02000

4. Aldehyde:NAD+ oxidoreductase, EC 1.2.1.3, 1.2.1.5
   H2O + aldehyde + NAD(+) <=> 2 H(+) + NADH(2-) + fatty acid anion  (intracellular)
   Genes: Mfla_1995
   KEGG R00538, R00631

5. primary_alcohol:NAD+ oxidoreductase, EC 1.1.1.1, 1.1.1.71
   H(+) + NADH(2-) + aldehyde <=> NAD(+) + a primary alcohol  (intracellular)
   Genes: MetaCyc_GHWJ_215_MONOMER or MetaCyc_GHWJ_1773_MONOMER or MetaCyc_GHWJ_2263_MONOMER
   KEGG R00623, R07326

Genes: Mfla_2173, Mfla_1995, MetaCyc_GHWJ_2718_MONOMER, MetaCyc_GHWJ_215_MONOMER, MetaCyc_GHWJ_1773_MONOMER, MetaCyc_GHWJ_2263_MONOMER

Subsystem: Fatty acid degradation